One subsystem of Burkholderia_pseudomallei_K96243_SEED_model (yw595/SEED), a genome-scale metabolic model of Burkholderia pseudomallei K96243: 4 reactions and 9 genes.

1. Xylitol:NAD+ 2-oxidoreductase (D-xylulose-forming), EC 1.1.1.9
   NAD + Xylitol ⇌ NADH + H+ + D-Lyxulose  (cytosol)
   Genes: peg.1218

2. ATP:D-xylulose 5-phosphotransferase, EC 2.7.1.17
   ATP + D-Lyxulose ⇌ ADP + D-Xylulose5-phosphate  (cytosol)
   Genes: (peg.1221) or (peg.2153) or (peg.3068) or (peg.3104)

3. D-arabinitol:NAD 4-oxidoreductase, EC 1.1.1.11
   NAD + D-Lyxitol ⇌ NADH + H+ + D-Lyxulose  (cytosol)
   Genes: peg.3105

4. D-Glucitol:NAD+ 2-oxidoreductase, EC 1.1.1.14
   NAD + Sorbitol ⇌ NADH + H+ + D-Fructose  (cytosol)
   Genes: (peg.3091) or (peg.4958) or (peg.594)

Genes: peg.1221, peg.2153, peg.3068, peg.3104, peg.1218, peg.3091, peg.4958, peg.594, peg.3105

Subsystem: Ribitol, Xylitol, Arabitol, Mannitol and Sorbitol utilization